One subsystem of Path2Models BMID000000140976, a genome-scale metabolic model of Mesorhizobium ciceri bv. biserrulae (strain HAMBI 2942 / LMG 23838 / WSM1271): 10 reactions and 30 genes.
The model assigns no subsystems; reactions are grouped by the KEGG pathway of their KEGG reaction, so a group may be only a fragment of its pathway. Arrows are two-way because the pipeline did not curate directions.

reaction | equation | compartment | EC | gene rule | PMID
Homogentisate:oxygen 1,2-oxidoreductase (decyclizing) | H(+) + 4-maleylacetoacetate ⇌ homogentisate + dioxygen | intracellular | 1.13.11.5 | Mesci_4549 or MetaCyc_GHQ5_4606_MONOMER | -
R05404 | H(+) + 2-Hydroxy-6-oxoocta-2,4,7-trienoate ⇌ dioxygen + 3-Vinylcatechol | intracellular | 1.13.11.2 | Mesci_0679 | -
2-phenylacetamide hydro-lyase (nitrile-forming) | H2O + phenylacetonitrile ⇌ 2-phenylacetamide | intracellular | 4.2.1.84 | Mesci_3246 or Mesci_3247 | -
2-phenylacetamide amidohydrolase | H(+) + H2O + 2-phenylacetamide ⇌ H(+) + NH4(+) + phenylacetate | intracellular | 3.5.1.4 | Mesci_0900 or Mesci_1752 or Mesci_1912 or Mesci_2684 or Mesci_5735 | -
R05551 | H2O + acrylamide ⇌ acrylate + NH4(+) | intracellular | 3.5.1.4, 3.5.1.49 | Mesci_0900 or Mesci_1752 or Mesci_1912 or Mesci_2684 or Mesci_5735 or MetaCyc_GHQ5_906_MONOMER or MetaCyc_GHQ5_1683_MONOMER or MetaCyc_GHQ5_1777_MONOMER or MetaCyc_GHQ5_1939_MONOMER or MetaCyc_GHQ5_2716_MONOMER or MetaCyc_GHQ5_3621_MONOMER or MetaCyc_GHQ5_5797_MONOMER | -
R05509 | acetate + acryloyl-CoA(4-) ⇌ acrylate + acetyl-CoA(4-) | intracellular | 2.8.3.12 | Mesci_1093 or Mesci_1094 | -
Acrylonitrile aminohydrolase | H(+) + 2 H2O + acrylonitrile ⇌ H(+) + acrylate + NH4(+) | intracellular | 3.5.5.1, 3.5.5.5, 3.5.5.7 | - | -
acrylamide hydro-lyase | H2O + acrylonitrile ⇌ acrylamide | intracellular | 4.2.1.66, 4.2.1.84 | Mesci_3246 or Mesci_3247 or MetaCyc_GHQ5_3282_MONOMER or MetaCyc_GHQ5_3283_MONOMER | -
4-Maleylacetoacetate cis-trans-isomerase | 4-maleylacetoacetate ⇌ 4-fumarylacetoacetate(2-) | intracellular | 5.2.1.2 | MetaCyc_GHQ5_3493_MONOMER | -
4-fumarylacetoacetate fumarylhydrolase | H2O + 4-fumarylacetoacetate(2-) ⇌ H(+) + acetoacetate + fumarate(2-) | intracellular | 3.7.1.2 | Mesci_4547 or MetaCyc_GHQ5_685_MONOMER or MetaCyc_GHQ5_3494_MONOMER or MetaCyc_GHQ5_4604_MONOMER or MetaCyc_GHQ5_4943_MONOMER or MetaCyc_GHQ5_5176_MONOMER or MetaCyc_GHQ5_5283_MONOMER or MetaCyc_GHQ5_6042_MONOMER | -

Genes: Mesci_4549, MetaCyc_GHQ5_4606_MONOMER, Mesci_4547, MetaCyc_GHQ5_685_MONOMER, MetaCyc_GHQ5_3494_MONOMER, MetaCyc_GHQ5_4604_MONOMER, MetaCyc_GHQ5_4943_MONOMER, MetaCyc_GHQ5_5176_MONOMER, MetaCyc_GHQ5_5283_MONOMER, MetaCyc_GHQ5_6042_MONOMER, Mesci_0900, Mesci_1752, Mesci_1912, Mesci_2684, Mesci_5735, Mesci_3246, Mesci_3247, Mesci_1093, Mesci_1094, MetaCyc_GHQ5_906_MONOMER, MetaCyc_GHQ5_1683_MONOMER, MetaCyc_GHQ5_1777_MONOMER, MetaCyc_GHQ5_1939_MONOMER, MetaCyc_GHQ5_2716_MONOMER, MetaCyc_GHQ5_3621_MONOMER, MetaCyc_GHQ5_5797_MONOMER, MetaCyc_GHQ5_3282_MONOMER, MetaCyc_GHQ5_3283_MONOMER, Mesci_0679, MetaCyc_GHQ5_3493_MONOMER

Subsystem: Styrene degradation